One subsystem of Path2Models BMID000000141543, a genome-scale metabolic model of Pelodictyon luteolum (strain DSM 273): 25 reactions and 49 genes.
The model assigns no subsystems; reactions are grouped by the KEGG pathway of their KEGG reaction, so a group may be only a fragment of its pathway. Arrows are two-way because the pipeline did not curate directions.

1. Succinate:CoA ligase (ADP-forming), EC 6.2.1.4, 6.2.1.5
   ADP + phosphate + succinyl-CoA(5-) ⇌ CoA + succinate(2-) + ATP  (intracellular)
   Genes: Plut_0497 or Plut_1748
   KEGG R00405

2. Succinate:(acceptor) oxidoreductase, EC 1.3.5.1, 1.3.99.1
   H(+) + succinate(2-) + FAD ⇌ H(+) + FADH2 + fumarate(2-)  (intracellular)
   Genes: Plut_1993 or Plut_1994 or Plut_1995 or Plut_2080 or Plut_2081 or Plut_2082
   KEGG R00408

3. (S)-malate hydro-lyase (fumarate-forming), EC 4.2.1.2
   H2O + fumarate(2-) ⇌ (S)-malate  (intracellular)
   Genes: Plut_1269 or MetaCyc_GHDM_1277_MONOMER
   KEGG R01082

4. (S)-malate:NAD+ oxidoreductase, EC 1.1.1.299, 1.1.1.37, 1.1.1.38
   H(+) + NADH(2-) + oxaloacetate ⇌ NAD(+) + (S)-malate  (intracellular)
   Genes: Plut_1510 or MetaCyc_GHDM_1518_MONOMER
   KEGG R00342

5. succinyl-CoA:malate CoA-transferase, EC 2.8.3.-
   succinyl-CoA(5-) + (S)-malate ⇌ (S)-malyl-CoA + succinate(2-)  (intracellular)
   Genes: Plut_0497 or Plut_1748
   KEGG R00406

6. 5-methyltetrahydrofolate:NAD+ oxidoreductase, EC 1.5.1.20
   H(+) + NADH(2-) + (6R)-5,10-methylenetetrahydrofolate ⇌ 5-methyltetrahydrofolate(2-) + NAD(+)  (intracellular)
   Genes: Plut_1347 or MetaCyc_GHDM_1356_MONOMER
   KEGG R07168

7. isocitrate hydro-lyase (cis-aconitate-forming), EC 4.2.1.3
   H2O + cis-aconitate(3-) ⇌ isocitrate(3-)  (intracellular)
   Genes: Plut_0556
   KEGG R01900

8. Isocitrate:NADP+ oxidoreductase (decarboxylating), EC 1.1.1.42
   CO(2) + 2-oxoglutarate + NADPH ⇌ NADP(+) + isocitrate(3-)  (intracellular)
   Genes: Plut_0459
   KEGG R00267

9. 5,10-methylenetetrahydrofolate:NADP+ oxidoreductase, EC 1.5.1.5
   (6R)-5,10-methylenetetrahydrofolate + NADP(+) ⇌ (6R)-5,10-methenyltetrahydrofolate + NADPH  (intracellular)
   Genes: Plut_0927 or MetaCyc_GHDM_933_MONOMER
   KEGG R01220

10. 5,10-Methenyltetrahydrofolate 5-hydrolase (decyclizing), EC 3.5.4.9, 6.3.4.3
   H2O + (6R)-5,10-methenyltetrahydrofolate ⇌ H(+) + 10-formyltetrahydrofolate(2-)  (intracellular)
   Genes: Plut_0927 or MetaCyc_GHDM_933_MONOMER
   KEGG R01655

11. Formate:tetrahydrofolate ligase (ADP-forming), EC 3.5.4.9, 6.3.4.3
   ATP + formate + (6S)-5,6,7,8-tetrahydrofolate ⇌ 10-formyltetrahydrofolate(2-) + ADP + phosphate  (intracellular)
   Genes: Plut_0431 or Plut_0432 or MetaCyc_GHDM_933_MONOMER
   KEGG R00943

12. citrate hydro-lyase (cis-aconitate-forming), EC 4.2.1.3, 4.2.1.4
   H2O + cis-aconitate(3-) ⇌ citrate  (intracellular)
   Genes: Plut_0556 or MetaCyc_GHDM_567_MONOMER
   KEGG R01325

13. acetyl-CoA:oxaloacetate C-acetyltransferase [(pro-S)-carboxymethyl-forming, ADP-phosphorylating], EC 2.3.3.8, 4.1.3.6
   CoA + citrate + ATP ⇌ acetyl-CoA(4-) + oxaloacetate + ADP + phosphate  (intracellular)
   Genes: Plut_1061 or Plut_1062 or Plut_0336
   KEGG R00352

14. Acetate:CoA ligase (AMP-forming), EC 6.2.1.1
   diphosphate(3-) + AMP + acetyl-CoA(4-) ⇌ CoA + acetate + ATP  (intracellular)
   Genes: Plut_1637 or MetaCyc_GHDM_1642_MONOMER
   KEGG R00235

15. ATP:acetate phosphotransferase, EC 2.7.2.1, 2.7.2.15
   acetyl phosphate(2-) + ADP ⇌ acetate + ATP  (intracellular)
   Genes: Plut_1523 or MetaCyc_GHDM_1531_MONOMER
   KEGG R00315

16. Acetyl-CoA:carbon-dioxide ligase (ADP-forming), EC 6.4.1.2
   H(+) + malonyl-CoA(5-) + ADP + phosphate ⇌ acetyl-CoA(4-) + ATP + bicarbonate  (intracellular)
   Genes: Plut_0363 or Plut_1956 or Plut_1959 or Plut_1960
   KEGG R00742

17. Pyruvate:carbon-dioxide ligase (ADP-forming), EC 6.4.1.1
   pyruvate + ATP + bicarbonate ⇌ H(+) + oxaloacetate + ADP + phosphate  (intracellular)
   Genes: Plut_1267 or Plut_1266 or Plut_1434
   KEGG R00344

18. phosphate:oxaloacetate carboxy-lyase (adding phosphate;phosphoenolpyruvate-forming), EC 4.1.1.31
   H(+) + oxaloacetate + phosphate ⇌ CO(2) + H2O + phosphoenolpyruvate  (intracellular)
   Genes: Plut_1629 or Plut_0023
   KEGG R00345

19. 2-oxoglutarate:ferredoxin oxidoreductase (decarboxylating), EC 1.2.7.3
   2 H(+) + CO(2) + 2 reduced ferredoxin + succinyl-CoA(5-) ⇌ CoA + 2 oxidized ferredoxin + 2-oxoglutarate  (intracellular)
   Genes: Plut_1072 or Plut_1073 or Plut_1954 or Plut_1955 or Plut_0784
   KEGG R01197

20. pyruvate:ferredoxin 2-oxidoreductase (CoA-acetylating), EC 1.2.7.-, 1.2.7.1
   H(+) + CO(2) + reduced ferredoxin + acetyl-CoA(4-) ⇌ CoA + oxidized ferredoxin + pyruvate  (intracellular)
   Genes: Plut_1617 or Plut_0784
   KEGG R01196

21. ATP:pyruvate,phosphate phosphotransferase, EC 2.7.9.1
   pyruvate + ATP + phosphate ⇌ H(+) + diphosphate(3-) + AMP + phosphoenolpyruvate  (intracellular)
   Genes: Plut_1661 or MetaCyc_GHDM_1666_MONOMER
   KEGG R00206

22. ATP:pyruvate,water phosphotransferase, EC 2.7.9.2
   H2O + pyruvate + ATP ⇌ 2 H(+) + AMP + phosphoenolpyruvate + phosphate  (intracellular)
   Genes: MetaCyc_GHDM_1666_MONOMER
   KEGG R00199

23. acetyl-CoA:phosphate acetyltransferase, EC 2.3.1.8
   CoA + acetyl phosphate(2-) ⇌ acetyl-CoA(4-) + phosphate  (intracellular)
   Genes: MetaCyc_GHDM_1081_MONOMER
   KEGG R00230

24. (R)-Methylmalonyl-CoA CoA-carbonylmutase, EC 5.4.99.2
   succinyl-CoA(5-) ⇌ (R)-methylmalonyl-CoA(5-)  (intracellular)
   Genes: Plut_1291 or Plut_1292
   KEGG R00833

25. Methylmalonyl-CoA epimerase, EC 5.1.99.1
   (R)-methylmalonyl-CoA(5-) ⇌ (S)-methylmalonyl-CoA(5-)  (intracellular)
   Genes: Plut_1289
   KEGG R02765

Genes: Plut_1637, MetaCyc_GHDM_1642_MONOMER, Plut_1072, Plut_1073, Plut_1954, Plut_1955, Plut_0784, Plut_0497, Plut_1748, Plut_1061, Plut_1062, Plut_0336, Plut_1269, MetaCyc_GHDM_1277_MONOMER, Plut_0556, MetaCyc_GHDM_567_MONOMER, Plut_1510, MetaCyc_GHDM_1518_MONOMER, Plut_1267, Plut_1266, Plut_1434, Plut_1291, Plut_1292, Plut_1289, Plut_1523, MetaCyc_GHDM_1531_MONOMER, Plut_0459, Plut_1629, Plut_0023, Plut_1661, MetaCyc_GHDM_1666_MONOMER, Plut_0363, Plut_1956, Plut_1959, Plut_1960, Plut_1993, Plut_1994, Plut_1995, Plut_2080, Plut_2081, Plut_2082, Plut_1347, MetaCyc_GHDM_1356_MONOMER, Plut_0927, MetaCyc_GHDM_933_MONOMER, Plut_1617, Plut_0431, Plut_0432, MetaCyc_GHDM_1081_MONOMER

Subsystem: Carbon fixation pathways in prokaryotes